A KEGG organism pathway
Organism: Salmonella enterica subsp. enterica serovar Tennessee (Prokaryotes > Bacteria > Enterobacteria > Salmonella)
Projected from a reference pathway through KEGG orthologs, so not all of it need apply to this organism.

Interactions and regulation (reference wiring, genes placed by orthology)
  Orthophosphate is linked to phoR (relation type not given).
  phoR activates SEET0819_08950 [phoB] by phosphorylation.
  Nitrate/Nitrite is linked to SEET0819_15575 [narX] and SEET0819_19850 [narQ] (relation type not given).
  SEET0819_15575 [narX] activates SEET0819_15580 [narL] by phosphorylation.
  SEET0819_15580 [narL] represses expression of SEET0819_05590 [frdA], SEET0819_05585 [frdB], SEET0819_05580 [frdC] and SEET0819_05575 [frdD].
  SEET0819_15580 [narL] induces expression of narZ, narH, SEET0819_14590 [narJ]/SEET0819_15555 [narJ], narI, SEET0819_14540 [fdnG]/SEET0819_14545 [fdnG], SEET0819_14535 [fdnH] and SEET0819_14530 [fdnI].
  SEET0819_19850 [narQ] activates SEET0819_18340 [narP] and SEET0819_15580 [narL] by phosphorylation.
  SEET0819_18340 [narP] induces expression of SEET0819_14540 [fdnG]/SEET0819_14545 [fdnG], SEET0819_14535 [fdnH] and SEET0819_14530 [fdnI].
  Magnesium cation is linked to SEET0819_12795 [phoQ] (relation type not given).
  SEET0819_12795 [phoQ] activates SEET0819_12800 [phoP] by phosphorylation.
  SEET0819_12800 [phoP] induces expression of SEET0819_12875 [pagC], SEET0819_19415 [pgtE] and SEET0819_05465 [phoN].
  Polymyxin B is linked to SEET0819_12795 [phoQ] (relation type not given).
  Potassium cation is linked to envZ (relation type not given).
  envZ activates ompR by phosphorylation.
  ompR induces expression of SEET0819_18445 [ompC] and SEET0819_11910 [ompF].
  D-Glucose 6-phosphate is linked to SEET0819_02765 [uhpC]/SEET0819_18165 [uhpC] (relation type not given).
  SEET0819_02765 [uhpC]/SEET0819_18165 [uhpC] activates SEET0819_02770 [uhpB].
  SEET0819_02770 [uhpB] activates SEET0819_02775 [uhpA] by phosphorylation.
  SEET0819_02775 [uhpA] induces expression of uhpT.
  SEET0819_14015 [rstB] activates SEET0819_14035 [rstA] by phosphorylation.
  cpxA activates SEET0819_04140 [cpxR] by phosphorylation.
  SEET0819_04140 [cpxR] induces expression of SEET0819_07975 [degP] and SEET0819_23145 [mzrA].
  SEET0819_23145 [mzrA] activates envZ.
  SEET0819_06855 [creC] activates SEET0819_06850 [creB] by phosphorylation.
  D-Glucose is linked to the complex of SEET0819_18460 [rcsC] + rcsF (relation type not given).
  The complex of SEET0819_18460 [rcsC] + rcsF activates SEET0819_18450 [rcsD] by phosphorylation.
  SEET0819_18450 [rcsD] activates the complex of rcsA + SEET0819_18455 [rcsB] by phosphorylation.
  SEET0819_16760 [sdiA] activates sirA.
  SEET0819_20945 [csrA] induces expression of SEET0819_21655 [barA].
  SEET0819_21655 [barA] activates sirA by phosphorylation.
  Fe3+ is linked to SEET0819_05280 [basS] (relation type not given).
  SEET0819_05280 [basS] activates SEET0819_05285 [basR] by phosphorylation.
  SEET0819_05285 [basR] induces expression of SEET0819_18575 [arnB].
  Copper is linked to SEET0819_01530 [cusS]/SEET0819_01610 [cusS] (relation type not given).
  SEET0819_01530 [cusS]/SEET0819_01610 [cusS] activates SEET0819_01535 [cusR]/SEET0819_01605 [cusR] by phosphorylation.
  SEET0819_01535 [cusR]/SEET0819_01605 [cusR] induces expression of SEET0819_01600 [cusC], SEET0819_01595 [cusF], SEET0819_01590 [cusB] and SEET0819_01585 [cusA].
  SEET0819_17750 [baeS] activates SEET0819_17755 [baeR] by phosphorylation.
  SEET0819_17755 [baeR] induces expression of SEET0819_17745 [mdtD] and SEET0819_19855 [acrD].
  SEET0819_17755 [baeR] represses expression of SEET0819_17730 [mdtA], SEET0819_17735 [mdtB] and SEET0819_17740 [mdtC].
  Trimethylamine N-oxide is linked to SEET0819_02970 [torS] (relation type not given).
  SEET0819_02970 [torS] activates SEET0819_02960 [torR] by phosphorylation.
  SEET0819_02960 [torR] induces expression of SEET0819_02955 [torC], SEET0819_02950 [torA] and torD.
  L-Noradrenaline/L-Adrenaline activates SEET0819_22900 [qseC].
  SEET0819_22900 [qseC] activates SEET0819_22895 [qseB] by phosphorylation.
  SEET0819_22895 [qseB] induces expression of SEET0819_16800 [fliC], fliA, SEET0819_16630 [motA], SEET0819_16640 [flhD] and SEET0819_16635 [flhC].
  Potassium cation activates SEET0819_10495 [kdpD].
  SEET0819_10495 [kdpD] activates SEET0819_10490 [kdpE] by phosphorylation.
  SEET0819_10490 [kdpE] induces expression of SEET0819_10510 [kdpA], SEET0819_10505 [kdpB] and SEET0819_10500 [kdpC].
  Ubiquinone/Menaquinone/2-Demethylmenaquinone inhibits SEET0819_00245 [arcB].
  SEET0819_00245 [arcB] activates SEET0819_06900 [arcA] by phosphorylation.
  SEET0819_20730 [tctE] activates SEET0819_20735 [tctD] by phosphorylation.
  SEET0819_20735 [tctD] induces expression of SEET0819_20750 [tctA], SEET0819_20745 [tctB] and SEET0819_20740 [tctC].
  SEET0819_08000 [glnD] activates SEET0819_20260 [glnB].
  SEET0819_20260 [glnB] activates glnL.
  glnL activates glnG by phosphorylation.
  glnG induces expression of glnA.
  Zinc cation/Lead is linked to SEET0819_04660 [zraS] (relation type not given).
  SEET0819_04660 [zraS] activates SEET0819_04665 [zraR] by phosphorylation.
  SEET0819_04665 [zraR] induces expression of zraP.
  Nitrogen is linked to glnL (relation type not given).
  SEET0819_19430 [pgtC] activates SEET0819_19425 [pgtB].
  SEET0819_19425 [pgtB] activates SEET0819_19420 [pgtA] by phosphorylation.
  SEET0819_19420 [pgtA] induces expression of SEET0819_19435 [pgtP].
  L-Noradrenaline/L-Adrenaline is linked to SEET0819_22900 [qseC] (relation type not given).
  SEET0819_22900 [qseC] indirectly activates SEET0819_20275 [glrK].
  SEET0819_20275 [glrK] activates the complex of SEET0819_20265 [glrR] + SEET0819_00205 [rpoN] by phosphorylation.
  The complex of SEET0819_16620 [cheA] + SEET0819_23095 [aer] group (SEET0819_23095 [aer], SEET0819_06575 [tsr], SEET0819_16610 [tar], SEET0819_23090 [tar], SEET0819_14825 [trg], SEET0819_01470 [mcp], SEET0819_22765 [mcp]) + SEET0819_16615 [cheW] activates SEET0819_16595 [cheY], SEET0819_16600 [cheB] and SEET0819_18660 [cheV] by phosphorylation.
  SEET0819_16600 [cheB] inhibits SEET0819_23095 [aer] group by demethylation.
  SEET0819_16605 [cheR] activates SEET0819_23095 [aer] group by methylation.
  Citrate is linked to dpiB/SEET0819_07160 [dpiB] (relation type not given).
  dpiB/SEET0819_07160 [dpiB] activates dpiA by phosphorylation.
  dpiA induces expression of SEET0819_07185 [citC]/SEET0819_10085 [citC], SEET0819_07190 [citD]/SEET0819_10080 [citD], SEET0819_07195 [citE]/SEET0819_10075 [citE], SEET0819_07200 [citF]/SEET0819_10070 [citF], SEET0819_07205 [citX]/SEET0819_10065 [citX], SEET0819_07210 [citG]/SEET0819_10060 [citG] and SEET0819_10055 [citT].
  Fumarate is linked to SEET0819_05340 [dcuS] (relation type not given).
  SEET0819_05340 [dcuS] activates SEET0819_05335 [dcuR] by phosphorylation.
  SEET0819_05335 [dcuR] induces expression of SEET0819_01715 [dcuB]/SEET0819_05330 [dcuB].
  Tetrathionate is linked to SEET0819_13580 [ttrS] (relation type not given).
  SEET0819_13580 [ttrS] activates SEET0819_13585 [ttrR] by phosphorylation.
  SEET0819_13585 [ttrR] induces expression of SEET0819_13565 [ttrA], SEET0819_13575 [ttrB] and SEET0819_13570 [ttrC].
  SEET0819_13615 [ssrA] activates SEET0819_13610 [ssrB] by phosphorylation.
  SEET0819_13610 [ssrB] induces expression of SEET0819_13615 [ssrA] and SEET0819_13610 [ssrB].
  Pyruvate activates SEET0819_17970 [btsS].
  SEET0819_17970 [btsS] activates SEET0819_17965 [btsR] by phosphorylation.
  SEET0819_17965 [btsR] induces expression of SEET0819_06570 [btsT].
  SEET0819_12505 [flgM] inhibits fliA.

Genes
  phoR (SEET0819_08955): phosphate regulon sensor protein [K07636; EC 2.7.13.3]
  SEET0819_08950: transcriptional regulator PhoB [K07657]
  SEET0819_03135: phosphate ABC transporter substrate-binding protein [K02040]
  SEET0819_12795: sensor protein PhoQ [K07637; EC 2.7.13.3]
  SEET0819_12800: transcriptional regulator [K07660]
  SEET0819_12875: membrane protein [K07804]
  SEET0819_19415: outer membrane protease [K08477; EC 3.4.21.-]
  SEET0819_05465: acid phosphatase [K09474; EC 3.1.3.2]
  envZ (SEET0819_01100): osmolarity sensor protein [K07638; EC 2.7.13.3]
  ompR (SEET0819_01105): osmolarity response regulator [K07659]
  SEET0819_18445: membrane protein [K09475]
  SEET0819_11910: porin [K09476]
  cpxA (SEET0819_04135): two-component sensor protein [K07640; EC 2.7.13.3]
  SEET0819_04140: transcriptional regulator [K07662]
  SEET0819_23145: EnvZ/OmpR regulon moderator [K25864]
  SEET0819_14015: sensor protein RstB [K07639; EC 2.7.13.3]
  SEET0819_14035: transcriptional regulator [K07661]
  SEET0819_07975: serine endoprotease [K04771; EC 3.4.21.107]
  SEET0819_06855: histidine kinase [K07641; EC 2.7.13.3]
  SEET0819_06850: transcriptional regulator [K07663]
  SEET0819_17750: histidine kinase [K07642; EC 2.7.13.3]
  SEET0819_17755: transcriptional regulator [K07664]
  SEET0819_17730: multidrug transporter [K07799]
  SEET0819_17735: multidrug transporter [K07788]
  SEET0819_17740: multidrug transporter [K07789]
  SEET0819_17745: transporter [K18326]
  SEET0819_19855: multidrug transporter [K18324]
  SEET0819_05280: sensor protein BasS/PmrB [K07643; EC 2.7.13.3]
  SEET0819_05285: transcriptional regulator [K07771]
  SEET0819_18575: UDP-4-amino-4-deoxy-L-arabinose-oxoglutarate aminotransferase [K07806; EC 2.6.1.87]
  SEET0819_01530: histidine kinase [K07644; EC 2.7.13.3]
  SEET0819_01610: histidine kinase [K07644; EC 2.7.13.3]
  SEET0819_01535: transcriptional regulatory protein PcoR [K07665]
  SEET0819_01605: transcriptional regulator [K07665]
  SEET0819_01600: membrane protein [K07796]
  SEET0819_01595: copper ABC transporter substrate-binding protein [K07810]
  SEET0819_01590: copper resistance protein [K07798]
  SEET0819_01585: cation transporter [K07787]
  SEET0819_22900: sensor protein QseC [K07645; EC 2.7.13.3]
  SEET0819_22895: transcriptional regulator [K07666]
  SEET0819_16640: transcriptional regulator [K02403]
  SEET0819_16635: transcriptional regulator [K02402]
  SEET0819_16800: flagellin [K02406]
  fliA (SEET0819_16790): flagellar biosynthesis sigma factor [K02405]
  SEET0819_16630: flagellar motor protein MotA [K02556]
  SEET0819_10495: sensor protein KdpD [K07646; EC 2.7.13.3]
  SEET0819_10490: transcriptional regulator [K07667]
  SEET0819_10510: potassium-transporting ATPase subunit A [K01546]
  SEET0819_10505: potassium-transporting ATPase subunit B [K01547; EC 7.2.2.6]
  SEET0819_10500: potassium-transporting ATPase subunit C [K01548]
  SEET0819_02970: histidine kinase [K07647; EC 2.7.13.3]
  SEET0819_02960: chemotaxis protein CheY [K07772]
  SEET0819_02955: trimethylamine N-oxide reductase cytochrome c-type subunit [K03532]
  SEET0819_02950: trimethylamine N-oxide reductase I catalytic subunit [K07811; EC 1.7.2.3]
  torD (SEET0819_02945): chaperone protein TorD [K03533]
  SEET0819_00245: aerobic respiration control sensor protein ArcB [K07648; EC 2.7.13.3]
  SEET0819_06900: TorR family transcriptional regulator [K07773]
  SEET0819_20730: histidine kinase [K07649; EC 2.7.13.3]
  SEET0819_20735: transcriptional regulator [K07774]
  SEET0819_20750: tripartite tricarboxylate transporter TctA [K07793]
  SEET0819_20745: membrane protein [K07794]
  SEET0819_20740: tricarboxylic transport membrane protein [K07795]
  dnaA (SEET0819_03035): chromosomal replication initiation protein [K02313]
  SEET0819_14695: D-alanyl-D-alanine dipeptidase [K08641; EC 3.4.13.22]
  SEET0819_09890: outer membrane receptor protein [K19611]
  SEET0819_20695: outer membrane receptor protein [K19611]
  SEET0819_07160: histidine kinase [K07700; EC 2.7.13.3]
  dpiB (SEET0819_10090): histidine kinase [K07700; EC 2.7.13.3]
  dpiA (SEET0819_07155): two-component response regulator DpiA [K07702]
  dpiA (SEET0819_10095): two-component response regulator DpiA [K07702]
  SEET0819_07185: [citrate [pro-3S]-lyase] ligase [K01910; EC 6.2.1.22]
  SEET0819_10085: [citrate [pro-3S]-lyase] ligase [K01910; EC 6.2.1.22]
  SEET0819_07190: citrate lyase subunit gamma [K01646]
  SEET0819_10080: citrate lyase subunit gamma [K01646]
  SEET0819_07195: citrate lyase subunit beta [K01644; EC 4.1.3.34]
  SEET0819_10075: citrate lyase subunit beta [K01644; EC 4.1.3.34]
  SEET0819_07200: citrate lyase subunit alpha [K01643; EC 2.8.3.10]
  SEET0819_10070: citrate lyase subunit alpha [K01643; EC 2.8.3.10]
  SEET0819_07205: apo-citrate lyase phosphoribosyl-dephospho-CoA transferase [K05964; EC 2.7.7.61]
  SEET0819_10065: 2-(5'-triphosphoribosyl)-3'-dephospho CoA synthase [K05964; EC 2.7.7.61]
  SEET0819_07210: 2-(5'-triphosphoribosyl)-3'-dephospho CoA synthase [K05966; EC 2.4.2.52]
  SEET0819_10060: 2-(5'-triphosphoribosyl)-3'-dephospho CoA synthase [K05966; EC 2.4.2.52]
  SEET0819_10055: citrate:succinate antiporter [K09477]
  SEET0819_05340: histidine kinase [K07701; EC 2.7.13.3]
  SEET0819_05335: transcriptional regulator [K07703]
  SEET0819_01715: C4-dicarboxylate ABC transporter [K07792]
  SEET0819_05330: C4-dicarboxylate transporter [K07792]
  SEET0819_14520: NAD-dependent malic enzyme [K00027; EC 1.1.1.38]
  SEET0819_17970: histidine kinase [K27882; EC 2.7.13.3]
  SEET0819_17965: two-component response-regulatory protein YehT [K27883]
  SEET0819_06570: carbon starvation protein A [K23676]
  SEET0819_20320: permease [K08177]
  SEET0819_15575: nitrate/nitrite sensor protein NarX [K07673; EC 2.7.13.3]
  SEET0819_15580: transcriptional regulator NarL [K07684]
  SEET0819_19850: nitrate/nitrite sensor protein NarQ [K07674; EC 2.7.13.3]
  SEET0819_18340: transcriptional regulator NarP [K07685]
  narZ (SEET0819_14580): nitrate reductase [K00370; EC 1.7.5.1, 1.7.99.-]
  narZ (SEET0819_15565): nitrate reductase [K00370; EC 1.7.5.1, 1.7.99.-]
  narH (SEET0819_14585): nitrate reductase [K00371; EC 1.7.5.1, 1.7.99.-]
  narH (SEET0819_15560): nitrate reductase [K00371; EC 1.7.5.1, 1.7.99.-]
  narI (SEET0819_14595): nitrate reductase [K00374; EC 1.7.5.1, 1.7.99.-]
  narI (SEET0819_15550): nitrate reductase [K00374; EC 1.7.5.1, 1.7.99.-]
  SEET0819_14590: nitrate reductase [K00373]
  SEET0819_15555: nitrate reductase [K00373]
  SEET0819_14540: formate dehydrogenase [K08348; EC 1.17.5.3]
  SEET0819_14545: sulfate ABC transporter substrate-binding protein [K08348; EC 1.17.5.3]
  SEET0819_14535: formate dehydrogenase [K08349]
  SEET0819_14530: formate dehydrogenase [K08350]
  SEET0819_05590: fumarate reductase [K00244; EC 1.3.5.1]
  SEET0819_05585: fumarate reductase [K00245; EC 1.3.5.1]
  SEET0819_05580: fumarate reductase [K00246]
  SEET0819_05575: fumarate reductase [K00247]
  SEET0819_02765: regulatory protein UhpC [K07783]
  SEET0819_18165: major facilitator transporter [K07783]
  SEET0819_02770: histidine kinase [K07675; EC 2.7.13.3]
  SEET0819_02775: transcriptional regulator [K07686]
  uhpT (SEET0819_02760): sugar phosphate antiporter [K07784]
  rcsF (SEET0819_08150): membrane protein [K06080]
  SEET0819_18460: histidine kinase [K07677; EC 2.7.13.3]
  SEET0819_18450: hypothetical protein [K07676; EC 2.7.13.3]
  rcsA (SEET0819_16920): capsule biosynthesis protein CapA [K07781]
  SEET0819_18455: transcriptional regulator [K07687]
  SEET0819_21655: histidine kinase [K07678; EC 2.7.13.3]
  sirA (SEET0819_16745): response regulator [K07689]
  SEET0819_16760: LuxR family transcriptional regulator [K07782]
  SEET0819_20945: carbon storage regulator [K03563]
  SEET0819_09700: fimbriae Z protein [K07688]
  SEET0819_01925: long polar fimbrial chaperone LpfB [K07346]
  SEET0819_06880: fimbrial assembly protein [K07346]
  SEET0819_07010: fimbrial chaperone protein [K07346]
  SEET0819_07775: long polar fimbrial chaperone LpfB [K07346]
  SEET0819_01920: fimbrial assembly protein [K07347]
  SEET0819_05420: pilin outer membrane usher protein SafC [K07347]
  SEET0819_06875: fimbrial assembly protein [K07347]
  SEET0819_07015: outer membrane usher protein [K07347]
  SEET0819_07770: fimbrial assembly protein [K07347]
  SEET0819_07815: fimbrial assembly protein [K07347]
  SEET0819_08515: pilin outer membrane usher protein SafC [K07347]
  SEET0819_08650: fimbrial assembly protein [K07347]
  SEET0819_17920: fimbrial assembly protein [K07347]
  SEET0819_08000: protein-PII uridylyltransferase [K00990; EC 2.7.7.59]
  SEET0819_20260: nitrogen regulatory protein P-II 1 [K04751]
  glnL (SEET0819_03860): nitrogen regulation protein NR(II) [K07708; EC 2.7.13.3]
  glnG (SEET0819_03855): nitrogen regulation protein NR(I) [K07712]
  glnA (SEET0819_03865): glutamine synthetase [K01915; EC 6.3.1.2]
  SEET0819_04660: sensor protein ZraS [K07709; EC 2.7.13.3]
  SEET0819_04665: transcriptional regulator [K07713]
  zraP (SEET0819_04655): zinc resistance protein [K07803]
  SEET0819_21965: acetyl-CoA acetyltransferase [K00626; EC 2.3.1.9]
  SEET0819_19430: ABC transporter substrate-binding protein [K08478]
  SEET0819_19425: histidine kinase [K08475; EC 2.7.13.3]
  SEET0819_19420: transcriptional regulator [K08476]
  SEET0819_19435: phosphoglycerate transporter [K11382]
  SEET0819_01790: C4-dicarboxylate transporter [K11103]
  SEET0819_00205: RNA polymerase factor sigma-54 [K03092]
  SEET0819_20275: histidine kinase [K07711; EC 2.7.13.3]
  SEET0819_20265: response regulator GlrR [K07715]
  SEET0819_14360: uptake hydrogenase small subunit [K06282; EC 1.12.99.6]
  SEET0819_15680: hydrogenase [K06282; EC 1.12.99.6]
  SEET0819_22755: hydrogenase 2 small subunit [K06282; EC 1.12.99.6]
  SEET0819_14355: hydrogenase [K06281; EC 1.12.99.6]
  SEET0819_15685: hydrogenase [K06281; EC 1.12.99.6]
  SEET0819_22740: hydrogenase 2 large subunit [K06281; EC 1.12.99.6]
  SEET0819_14350: Ni/Fe hydrogenase 1 b-type cytochrome subunit [K03620]
  SEET0819_15690: hydrogenase 1 b-type cytochrome subunit [K03620]
  SEET0819_16605: chemotaxis protein CheR [K00575; EC 2.1.1.80]
  SEET0819_01470: chemotaxis protein [K03406]
  SEET0819_22765: chemotaxis protein [K03406]
  SEET0819_06575: chemotaxis protein [K05874]
  SEET0819_16610: chemotaxis protein [K05875]
  SEET0819_23090: chemotaxis protein [K05875]
  SEET0819_14825: chemotaxis protein [K05876]
  SEET0819_23095: aerotaxis receptor Aer [K03776]
  SEET0819_16615: chemotaxis protein CheW [K03408]
  SEET0819_16620: chemotaxis protein CheA [K03407; EC 2.7.13.3]
  SEET0819_16595: chemotaxis protein CheY [K03413]
  SEET0819_16600: chemotaxis protein [K03412; EC 3.1.1.61, 3.5.1.44]
  SEET0819_18660: chemotaxis protein CheV [K03415]
  SEET0819_02125: 2,3-diketo-L-gulonate TRAP transporter [K11688]
  SEET0819_04115: hypothetical protein [K11688]
  SEET0819_22855: C4-dicarboxylate ABC transporter substrate-binding protein [K11688]
  SEET0819_02115: 2,3-diketo-L-gulonate TRAP transporter [K11689]
  SEET0819_04110: ATP-independent transporter subunit [K11689]
  SEET0819_22860: C4-dicarboxylate ABC transporter permease [K11689]
  SEET0819_02120: L-dehydroascorbate transporter large permease subunit [K11690]
  SEET0819_04105: membrane protein [K11690]
  SEET0819_22865: hypothetical protein [K11690]
  SEET0819_13580: histidine kinase [K13040; EC 2.7.13.3]
  SEET0819_13585: tetrathionate response regulatory protein TtrR [K13041]
  SEET0819_13565: tetrathionate reductase subunit A [K08357]
  SEET0819_13575: tetrathionate reductase subunit B [K08358]
  SEET0819_13570: tetrathionate reductase subunit C [K08359]
  SEET0819_13615: histidine kinase [K14978]
  SEET0819_13610: histidine kinase [K14979]
  artP (SEET0819_10280): arginine transporter ATP-binding subunit [K10004; EC 7.4.2.1]
  SEET0819_10285: amino acid ABC transporter permease [K10002]
  SEET0819_10290: amino acid ABC transporter permease [K10003]
  SEET0819_10295: amino acid transporter [K10001]
  SEET0819_00930: Crp/Fnr family transcriptional regulator [K10914]
  SEET0819_03400: CarD family transcriptional regulator [K10914]
  SEET0819_14295: glutaminase [K01425; EC 3.5.1.2]
  SEET0819_08755: cytochrome D ubiquinol oxidase subunit I [K00425; EC 7.1.1.7]
  SEET0819_10635: cytochrome d terminal oxidase subunit 1 [K00425; EC 7.1.1.7]
  SEET0819_15710: cytochrome d terminal oxidase subunit 1 [K00425; EC 7.1.1.7]
  SEET0819_08760: ubiquinol oxidase subunit II [K00426; EC 7.1.1.7]
  SEET0819_10640: cytochrome d ubiquinol oxidase subunit 2 [K00426; EC 7.1.1.7]
  SEET0819_15715: cytochrome d ubiquinol oxidase subunit 2 [K00426; EC 7.1.1.7]
  SEET0819_22940: membrane protein [K12340]
  SEET0819_17685: polysaccharide export protein Wza [K01991]
  SEET0819_17680: protein tyrosine phosphatase [K25307; EC 3.1.3.48]
  SEET0819_17675: tyrosine protein kinase [K16692; EC 2.7.10.3]
  SEET0819_03455: UDP-N-acetylglucosamine 2-epimerase [K01791; EC 5.1.3.14]
  wecC (SEET0819_03460): UDP-N-acetyl-D-mannosamine dehydrogenase [K02472; EC 1.1.1.336]
  SEET0819_10870: acyl-CoA thioesterase [K01051; EC 3.1.1.11]
  SEET0819_12505: flagellar biosynthesis anti-sigma factor FlgM [K02398]

This pathway is Two-component system - Salmonella enterica subsp. enterica serovar Tennessee.
KEGG pathway senc02020
Class: Environmental Information Processing > Signal transduction
